Model Exported from COBRA Toolbox (emilpaulitz/PCM): Lightreactions (part 3 of 52)
Organism: an organism or community that the file does not name
1629 reactions and 110 genes.

127. ATPase (ATPase_h_EXP_156), EC 3.6.3.14
   Adenosine 5-diphosphate [chloroplast] + Orthophosphate [chloroplast] + 4 H+, proton [thylakoidLumen] + 0.0328775 prot_G01576 [chloroplast] + 0.0162728 prot_G01655 [chloroplast] + 0.0320114 prot_G01710 [chloroplast] + 0.00463818 prot_G01715 [chloroplast] + 0.00481268 prot_G01720 [chloroplast] + 0.0149979 prot_P56759 [chloroplast] → H2O, water [chloroplast] + Adenosine 5-triphosphate [chloroplast] + 3 H+, proton [chloroplast]
   Genes: ATSah_0_CG10290 and ATSah_0_CG10390 and ATSah_0_CG10520 and ATSah_0_CG10720 and ATSah_0_CG11400 and AtCg00130

128. ATPase (reversible) (ATPase_h_REV_EXP_156), EC 3.6.3.14
   H2O, water [chloroplast] + Adenosine 5-triphosphate [chloroplast] + 3 H+, proton [chloroplast] + 0.0328775 prot_G01576 [chloroplast] + 0.0162728 prot_G01655 [chloroplast] + 0.0320114 prot_G01710 [chloroplast] + 0.00463818 prot_G01715 [chloroplast] + 0.00481268 prot_G01720 [chloroplast] + 0.0149979 prot_P56759 [chloroplast] → Adenosine 5-diphosphate [chloroplast] + Orthophosphate [chloroplast] + 4 H+, proton [thylakoidLumen]
   Genes: ATSah_0_CG10290 and ATSah_0_CG10390 and ATSah_0_CG10520 and ATSah_0_CG10720 and ATSah_0_CG11400 and AtCg00130

129. ATPase (ATPase_h_EXP_157), EC 3.6.3.14
   Adenosine 5-diphosphate [chloroplast] + Orthophosphate [chloroplast] + 4 H+, proton [thylakoidLumen] + 0.0328775 prot_G01576 [chloroplast] + 0.00481268 prot_G01586 [chloroplast] + 0.0320114 prot_G01710 [chloroplast] + 0.00463818 prot_G01715 [chloroplast] + 0.0162728 prot_G01735 [chloroplast] + 0.0149979 prot_P56759 [chloroplast] → H2O, water [chloroplast] + Adenosine 5-triphosphate [chloroplast] + 3 H+, proton [chloroplast]
   Genes: ATSah_0_CG10290 and ATSah_0_CG10390 and ATSah_0_CG10440 and ATSah_0_CG10800 and ATSah_0_CG11400 and AtCg00130

130. ATPase (reversible) (ATPase_h_REV_EXP_157), EC 3.6.3.14
   H2O, water [chloroplast] + Adenosine 5-triphosphate [chloroplast] + 3 H+, proton [chloroplast] + 0.0328775 prot_G01576 [chloroplast] + 0.00481268 prot_G01586 [chloroplast] + 0.0320114 prot_G01710 [chloroplast] + 0.00463818 prot_G01715 [chloroplast] + 0.0162728 prot_G01735 [chloroplast] + 0.0149979 prot_P56759 [chloroplast] → Adenosine 5-diphosphate [chloroplast] + Orthophosphate [chloroplast] + 4 H+, proton [thylakoidLumen]
   Genes: ATSah_0_CG10290 and ATSah_0_CG10390 and ATSah_0_CG10440 and ATSah_0_CG10800 and ATSah_0_CG11400 and AtCg00130

131. ATPase (ATPase_h_EXP_158), EC 3.6.3.14
   Adenosine 5-diphosphate [chloroplast] + Orthophosphate [chloroplast] + 4 H+, proton [thylakoidLumen] + 0.0328775 prot_G01576 [chloroplast] + 0.0162728 prot_G01655 [chloroplast] + 0.00481268 prot_G01697 [chloroplast] + 0.00463818 prot_G01715 [chloroplast] + 0.032 prot_G01736 [chloroplast] + 0.0149979 prot_P56759 [chloroplast] → H2O, water [chloroplast] + Adenosine 5-triphosphate [chloroplast] + 3 H+, proton [chloroplast]
   Genes: ATSah_0_CG10280 and ATSah_0_CG10390 and ATSah_0_CG10520 and ATSah_0_CG10730 and ATSah_0_CG11400 and AtCg00130

132. ATPase (reversible) (ATPase_h_REV_EXP_158), EC 3.6.3.14
   H2O, water [chloroplast] + Adenosine 5-triphosphate [chloroplast] + 3 H+, proton [chloroplast] + 0.0328775 prot_G01576 [chloroplast] + 0.0162728 prot_G01655 [chloroplast] + 0.00481268 prot_G01697 [chloroplast] + 0.00463818 prot_G01715 [chloroplast] + 0.032 prot_G01736 [chloroplast] + 0.0149979 prot_P56759 [chloroplast] → Adenosine 5-diphosphate [chloroplast] + Orthophosphate [chloroplast] + 4 H+, proton [thylakoidLumen]
   Genes: ATSah_0_CG10280 and ATSah_0_CG10390 and ATSah_0_CG10520 and ATSah_0_CG10730 and ATSah_0_CG11400 and AtCg00130

133. ATPase (ATPase_h_EXP_159), EC 3.6.3.14
   Adenosine 5-diphosphate [chloroplast] + Orthophosphate [chloroplast] + 4 H+, proton [thylakoidLumen] + 0.0328775 prot_G01576 [chloroplast] + 0.032 prot_G01667 [chloroplast] + 0.00481268 prot_G01697 [chloroplast] + 0.00463818 prot_G01715 [chloroplast] + 0.0162728 prot_G01735 [chloroplast] + 0.0149979 prot_P56759 [chloroplast] → H2O, water [chloroplast] + Adenosine 5-triphosphate [chloroplast] + 3 H+, proton [chloroplast]
   Genes: ATSah_0_CG10280 and ATSah_0_CG10390 and ATSah_0_CG10440 and ATSah_0_CG10810 and ATSah_0_CG11400 and AtCg00130

134. ATPase (reversible) (ATPase_h_REV_EXP_159), EC 3.6.3.14
   H2O, water [chloroplast] + Adenosine 5-triphosphate [chloroplast] + 3 H+, proton [chloroplast] + 0.0328775 prot_G01576 [chloroplast] + 0.032 prot_G01667 [chloroplast] + 0.00481268 prot_G01697 [chloroplast] + 0.00463818 prot_G01715 [chloroplast] + 0.0162728 prot_G01735 [chloroplast] + 0.0149979 prot_P56759 [chloroplast] → Adenosine 5-diphosphate [chloroplast] + Orthophosphate [chloroplast] + 4 H+, proton [thylakoidLumen]
   Genes: ATSah_0_CG10280 and ATSah_0_CG10390 and ATSah_0_CG10440 and ATSah_0_CG10810 and ATSah_0_CG11400 and AtCg00130

135. ATPase (ATPase_h_EXP_16), EC 3.6.3.14
   Adenosine 5-diphosphate [chloroplast] + Orthophosphate [chloroplast] + 4 H+, proton [thylakoidLumen] + 0.0328775 prot_G01636 [chloroplast] + 0.032 prot_G01667 [chloroplast] + 0.00463818 prot_G01715 [chloroplast] + 0.00481268 prot_G01720 [chloroplast] + 0.0162728 prot_G01735 [chloroplast] + 0.0149979 prot_P56759 [chloroplast] → H2O, water [chloroplast] + Adenosine 5-triphosphate [chloroplast] + 3 H+, proton [chloroplast]
   Genes: ATSah_0_CG10440 and ATSah_0_CG10720 and ATSah_0_CG10810 and ATSah_0_CG11400 and ATSah_0_CG11410 and AtCg00130

136. ATPase (reversible) (ATPase_h_REV_EXP_16), EC 3.6.3.14
   H2O, water [chloroplast] + Adenosine 5-triphosphate [chloroplast] + 3 H+, proton [chloroplast] + 0.0328775 prot_G01636 [chloroplast] + 0.032 prot_G01667 [chloroplast] + 0.00463818 prot_G01715 [chloroplast] + 0.00481268 prot_G01720 [chloroplast] + 0.0162728 prot_G01735 [chloroplast] + 0.0149979 prot_P56759 [chloroplast] → Adenosine 5-diphosphate [chloroplast] + Orthophosphate [chloroplast] + 4 H+, proton [thylakoidLumen]
   Genes: ATSah_0_CG10440 and ATSah_0_CG10720 and ATSah_0_CG10810 and ATSah_0_CG11400 and ATSah_0_CG11410 and AtCg00130

137. ATPase (ATPase_h_EXP_160), EC 3.6.3.14
   Adenosine 5-diphosphate [chloroplast] + Orthophosphate [chloroplast] + 4 H+, proton [thylakoidLumen] + 0.0328775 prot_G01576 [chloroplast] + 0.0162728 prot_G01708 [chloroplast] + 0.00463818 prot_G01715 [chloroplast] + 0.00481268 prot_G01720 [chloroplast] + 0.032 prot_G01736 [chloroplast] + 0.0149979 prot_P56759 [chloroplast] → H2O, water [chloroplast] + Adenosine 5-triphosphate [chloroplast] + 3 H+, proton [chloroplast]
   Genes: ATSah_0_CG10060 and ATSah_0_CG10390 and ATSah_0_CG10720 and ATSah_0_CG10730 and ATSah_0_CG11400 and AtCg00130

138. ATPase (reversible) (ATPase_h_REV_EXP_160), EC 3.6.3.14
   H2O, water [chloroplast] + Adenosine 5-triphosphate [chloroplast] + 3 H+, proton [chloroplast] + 0.0328775 prot_G01576 [chloroplast] + 0.0162728 prot_G01708 [chloroplast] + 0.00463818 prot_G01715 [chloroplast] + 0.00481268 prot_G01720 [chloroplast] + 0.032 prot_G01736 [chloroplast] + 0.0149979 prot_P56759 [chloroplast] → Adenosine 5-diphosphate [chloroplast] + Orthophosphate [chloroplast] + 4 H+, proton [thylakoidLumen]
   Genes: ATSah_0_CG10060 and ATSah_0_CG10390 and ATSah_0_CG10720 and ATSah_0_CG10730 and ATSah_0_CG11400 and AtCg00130

139. ATPase (ATPase_h_EXP_161), EC 3.6.3.14
   Adenosine 5-diphosphate [chloroplast] + Orthophosphate [chloroplast] + 4 H+, proton [thylakoidLumen] + 0.0328775 prot_G01660 [chloroplast] + 0.00463818 prot_G01715 [chloroplast] + 0.00481268 prot_G01720 [chloroplast] + 0.0162728 prot_G01727 [chloroplast] + 0.032 prot_G01736 [chloroplast] + 0.0149979 prot_P56759 [chloroplast] → H2O, water [chloroplast] + Adenosine 5-triphosphate [chloroplast] + 3 H+, proton [chloroplast]
   Genes: ATSah_0_CG10050 and ATSah_0_CG10400 and ATSah_0_CG10720 and ATSah_0_CG10730 and ATSah_0_CG11400 and AtCg00130

140. ATPase (reversible) (ATPase_h_REV_EXP_161), EC 3.6.3.14
   H2O, water [chloroplast] + Adenosine 5-triphosphate [chloroplast] + 3 H+, proton [chloroplast] + 0.0328775 prot_G01660 [chloroplast] + 0.00463818 prot_G01715 [chloroplast] + 0.00481268 prot_G01720 [chloroplast] + 0.0162728 prot_G01727 [chloroplast] + 0.032 prot_G01736 [chloroplast] + 0.0149979 prot_P56759 [chloroplast] → Adenosine 5-diphosphate [chloroplast] + Orthophosphate [chloroplast] + 4 H+, proton [thylakoidLumen]
   Genes: ATSah_0_CG10050 and ATSah_0_CG10400 and ATSah_0_CG10720 and ATSah_0_CG10730 and ATSah_0_CG11400 and AtCg00130

141. ATPase (ATPase_h_EXP_162), EC 3.6.3.14
   Adenosine 5-diphosphate [chloroplast] + Orthophosphate [chloroplast] + 4 H+, proton [thylakoidLumen] + 0.0328775 prot_G01576 [chloroplast] + 0.00481268 prot_G01586 [chloroplast] + 0.0320114 prot_G01710 [chloroplast] + 0.00463818 prot_G01715 [chloroplast] + 0.0162728 prot_G01727 [chloroplast] + 0.0149979 prot_P56759 [chloroplast] → H2O, water [chloroplast] + Adenosine 5-triphosphate [chloroplast] + 3 H+, proton [chloroplast]
   Genes: ATSah_0_CG10290 and ATSah_0_CG10390 and ATSah_0_CG10400 and ATSah_0_CG10800 and ATSah_0_CG11400 and AtCg00130

142. ATPase (reversible) (ATPase_h_REV_EXP_162), EC 3.6.3.14
   H2O, water [chloroplast] + Adenosine 5-triphosphate [chloroplast] + 3 H+, proton [chloroplast] + 0.0328775 prot_G01576 [chloroplast] + 0.00481268 prot_G01586 [chloroplast] + 0.0320114 prot_G01710 [chloroplast] + 0.00463818 prot_G01715 [chloroplast] + 0.0162728 prot_G01727 [chloroplast] + 0.0149979 prot_P56759 [chloroplast] → Adenosine 5-diphosphate [chloroplast] + Orthophosphate [chloroplast] + 4 H+, proton [thylakoidLumen]
   Genes: ATSah_0_CG10290 and ATSah_0_CG10390 and ATSah_0_CG10400 and ATSah_0_CG10800 and ATSah_0_CG11400 and AtCg00130

143. ATPase (ATPase_h_EXP_163), EC 3.6.3.14
   Adenosine 5-diphosphate [chloroplast] + Orthophosphate [chloroplast] + 4 H+, proton [thylakoidLumen] + 0.0162728 prot_G01655 [chloroplast] + 0.0328775 prot_G01682 [chloroplast] + 0.0320114 prot_G01710 [chloroplast] + 0.00463818 prot_G01715 [chloroplast] + 0.00481268 prot_G01720 [chloroplast] + 0.0149979 prot_P56759 [chloroplast] → H2O, water [chloroplast] + Adenosine 5-triphosphate [chloroplast] + 3 H+, proton [chloroplast]
   Genes: ATSah_0_CG10290 and ATSah_0_CG10350 and ATSah_0_CG10520 and ATSah_0_CG10720 and ATSah_0_CG11400 and AtCg00130

144. ATPase (reversible) (ATPase_h_REV_EXP_163), EC 3.6.3.14
   H2O, water [chloroplast] + Adenosine 5-triphosphate [chloroplast] + 3 H+, proton [chloroplast] + 0.0162728 prot_G01655 [chloroplast] + 0.0328775 prot_G01682 [chloroplast] + 0.0320114 prot_G01710 [chloroplast] + 0.00463818 prot_G01715 [chloroplast] + 0.00481268 prot_G01720 [chloroplast] + 0.0149979 prot_P56759 [chloroplast] → Adenosine 5-diphosphate [chloroplast] + Orthophosphate [chloroplast] + 4 H+, proton [thylakoidLumen]
   Genes: ATSah_0_CG10290 and ATSah_0_CG10350 and ATSah_0_CG10520 and ATSah_0_CG10720 and ATSah_0_CG11400 and AtCg00130

145. ATPase (ATPase_h_EXP_164), EC 3.6.3.14
   Adenosine 5-diphosphate [chloroplast] + Orthophosphate [chloroplast] + 4 H+, proton [thylakoidLumen] + 0.00481268 prot_G01586 [chloroplast] + 0.0328775 prot_G01682 [chloroplast] + 0.0320114 prot_G01710 [chloroplast] + 0.00463818 prot_G01715 [chloroplast] + 0.0162728 prot_G01735 [chloroplast] + 0.0149979 prot_P56759 [chloroplast] → H2O, water [chloroplast] + Adenosine 5-triphosphate [chloroplast] + 3 H+, proton [chloroplast]
   Genes: ATSah_0_CG10290 and ATSah_0_CG10350 and ATSah_0_CG10440 and ATSah_0_CG10800 and ATSah_0_CG11400 and AtCg00130

146. ATPase (reversible) (ATPase_h_REV_EXP_164), EC 3.6.3.14
   H2O, water [chloroplast] + Adenosine 5-triphosphate [chloroplast] + 3 H+, proton [chloroplast] + 0.00481268 prot_G01586 [chloroplast] + 0.0328775 prot_G01682 [chloroplast] + 0.0320114 prot_G01710 [chloroplast] + 0.00463818 prot_G01715 [chloroplast] + 0.0162728 prot_G01735 [chloroplast] + 0.0149979 prot_P56759 [chloroplast] → Adenosine 5-diphosphate [chloroplast] + Orthophosphate [chloroplast] + 4 H+, proton [thylakoidLumen]
   Genes: ATSah_0_CG10290 and ATSah_0_CG10350 and ATSah_0_CG10440 and ATSah_0_CG10800 and ATSah_0_CG11400 and AtCg00130

147. ATPase (ATPase_h_EXP_165), EC 3.6.3.14
   Adenosine 5-diphosphate [chloroplast] + Orthophosphate [chloroplast] + 4 H+, proton [thylakoidLumen] + 0.0328775 prot_G01576 [chloroplast] + 0.032 prot_G01667 [chloroplast] + 0.00481268 prot_G01697 [chloroplast] + 0.00463818 prot_G01715 [chloroplast] + 0.0162728 prot_G01727 [chloroplast] + 0.0149979 prot_P56759 [chloroplast] → H2O, water [chloroplast] + Adenosine 5-triphosphate [chloroplast] + 3 H+, proton [chloroplast]
   Genes: ATSah_0_CG10280 and ATSah_0_CG10390 and ATSah_0_CG10400 and ATSah_0_CG10810 and ATSah_0_CG11400 and AtCg00130

148. ATPase (reversible) (ATPase_h_REV_EXP_165), EC 3.6.3.14
   H2O, water [chloroplast] + Adenosine 5-triphosphate [chloroplast] + 3 H+, proton [chloroplast] + 0.0328775 prot_G01576 [chloroplast] + 0.032 prot_G01667 [chloroplast] + 0.00481268 prot_G01697 [chloroplast] + 0.00463818 prot_G01715 [chloroplast] + 0.0162728 prot_G01727 [chloroplast] + 0.0149979 prot_P56759 [chloroplast] → Adenosine 5-diphosphate [chloroplast] + Orthophosphate [chloroplast] + 4 H+, proton [thylakoidLumen]
   Genes: ATSah_0_CG10280 and ATSah_0_CG10390 and ATSah_0_CG10400 and ATSah_0_CG10810 and ATSah_0_CG11400 and AtCg00130

149. ATPase (ATPase_h_EXP_166), EC 3.6.3.14
   Adenosine 5-diphosphate [chloroplast] + Orthophosphate [chloroplast] + 4 H+, proton [thylakoidLumen] + 0.0162728 prot_G01655 [chloroplast] + 0.0328775 prot_G01682 [chloroplast] + 0.00481268 prot_G01697 [chloroplast] + 0.00463818 prot_G01715 [chloroplast] + 0.032 prot_G01736 [chloroplast] + 0.0149979 prot_P56759 [chloroplast] → H2O, water [chloroplast] + Adenosine 5-triphosphate [chloroplast] + 3 H+, proton [chloroplast]
   Genes: ATSah_0_CG10280 and ATSah_0_CG10350 and ATSah_0_CG10520 and ATSah_0_CG10730 and ATSah_0_CG11400 and AtCg00130

150. ATPase (reversible) (ATPase_h_REV_EXP_166), EC 3.6.3.14
   H2O, water [chloroplast] + Adenosine 5-triphosphate [chloroplast] + 3 H+, proton [chloroplast] + 0.0162728 prot_G01655 [chloroplast] + 0.0328775 prot_G01682 [chloroplast] + 0.00481268 prot_G01697 [chloroplast] + 0.00463818 prot_G01715 [chloroplast] + 0.032 prot_G01736 [chloroplast] + 0.0149979 prot_P56759 [chloroplast] → Adenosine 5-diphosphate [chloroplast] + Orthophosphate [chloroplast] + 4 H+, proton [thylakoidLumen]
   Genes: ATSah_0_CG10280 and ATSah_0_CG10350 and ATSah_0_CG10520 and ATSah_0_CG10730 and ATSah_0_CG11400 and AtCg00130

151. ATPase (ATPase_h_EXP_167), EC 3.6.3.14
   Adenosine 5-diphosphate [chloroplast] + Orthophosphate [chloroplast] + 4 H+, proton [thylakoidLumen] + 0.032 prot_G01667 [chloroplast] + 0.0328775 prot_G01682 [chloroplast] + 0.00481268 prot_G01697 [chloroplast] + 0.00463818 prot_G01715 [chloroplast] + 0.0162728 prot_G01735 [chloroplast] + 0.0149979 prot_P56759 [chloroplast] → H2O, water [chloroplast] + Adenosine 5-triphosphate [chloroplast] + 3 H+, proton [chloroplast]
   Genes: ATSah_0_CG10280 and ATSah_0_CG10350 and ATSah_0_CG10440 and ATSah_0_CG10810 and ATSah_0_CG11400 and AtCg00130

152. ATPase (reversible) (ATPase_h_REV_EXP_167), EC 3.6.3.14
   H2O, water [chloroplast] + Adenosine 5-triphosphate [chloroplast] + 3 H+, proton [chloroplast] + 0.032 prot_G01667 [chloroplast] + 0.0328775 prot_G01682 [chloroplast] + 0.00481268 prot_G01697 [chloroplast] + 0.00463818 prot_G01715 [chloroplast] + 0.0162728 prot_G01735 [chloroplast] + 0.0149979 prot_P56759 [chloroplast] → Adenosine 5-diphosphate [chloroplast] + Orthophosphate [chloroplast] + 4 H+, proton [thylakoidLumen]
   Genes: ATSah_0_CG10280 and ATSah_0_CG10350 and ATSah_0_CG10440 and ATSah_0_CG10810 and ATSah_0_CG11400 and AtCg00130

153. ATPase (ATPase_h_EXP_168), EC 3.6.3.14
   Adenosine 5-diphosphate [chloroplast] + Orthophosphate [chloroplast] + 4 H+, proton [thylakoidLumen] + 0.00481268 prot_G01586 [chloroplast] + 0.0162728 prot_G01638 [chloroplast] + 0.00463818 prot_G01715 [chloroplast] + 0.0328775 prot_G01716 [chloroplast] + 0.032 prot_G01736 [chloroplast] + 0.0149979 prot_P56759 [chloroplast] → H2O, water [chloroplast] + Adenosine 5-triphosphate [chloroplast] + 3 H+, proton [chloroplast]
   Genes: ATSah_0_CG10160 and ATSah_0_CG10170 and ATSah_0_CG10730 and ATSah_0_CG10800 and ATSah_0_CG11400 and AtCg00130

154. ATPase (reversible) (ATPase_h_REV_EXP_168), EC 3.6.3.14
   H2O, water [chloroplast] + Adenosine 5-triphosphate [chloroplast] + 3 H+, proton [chloroplast] + 0.00481268 prot_G01586 [chloroplast] + 0.0162728 prot_G01638 [chloroplast] + 0.00463818 prot_G01715 [chloroplast] + 0.0328775 prot_G01716 [chloroplast] + 0.032 prot_G01736 [chloroplast] + 0.0149979 prot_P56759 [chloroplast] → Adenosine 5-diphosphate [chloroplast] + Orthophosphate [chloroplast] + 4 H+, proton [thylakoidLumen]
   Genes: ATSah_0_CG10160 and ATSah_0_CG10170 and ATSah_0_CG10730 and ATSah_0_CG10800 and ATSah_0_CG11400 and AtCg00130

155. ATPase (ATPase_h_EXP_169), EC 3.6.3.14
   Adenosine 5-diphosphate [chloroplast] + Orthophosphate [chloroplast] + 4 H+, proton [thylakoidLumen] + 0.0162728 prot_G01638 [chloroplast] + 0.032 prot_G01667 [chloroplast] + 0.00463818 prot_G01715 [chloroplast] + 0.0328775 prot_G01716 [chloroplast] + 0.00481268 prot_G01720 [chloroplast] + 0.0149979 prot_P56759 [chloroplast] → H2O, water [chloroplast] + Adenosine 5-triphosphate [chloroplast] + 3 H+, proton [chloroplast]
   Genes: ATSah_0_CG10160 and ATSah_0_CG10170 and ATSah_0_CG10720 and ATSah_0_CG10810 and ATSah_0_CG11400 and AtCg00130

156. ATPase (reversible) (ATPase_h_REV_EXP_169), EC 3.6.3.14
   H2O, water [chloroplast] + Adenosine 5-triphosphate [chloroplast] + 3 H+, proton [chloroplast] + 0.0162728 prot_G01638 [chloroplast] + 0.032 prot_G01667 [chloroplast] + 0.00463818 prot_G01715 [chloroplast] + 0.0328775 prot_G01716 [chloroplast] + 0.00481268 prot_G01720 [chloroplast] + 0.0149979 prot_P56759 [chloroplast] → Adenosine 5-diphosphate [chloroplast] + Orthophosphate [chloroplast] + 4 H+, proton [thylakoidLumen]
   Genes: ATSah_0_CG10160 and ATSah_0_CG10170 and ATSah_0_CG10720 and ATSah_0_CG10810 and ATSah_0_CG11400 and AtCg00130

157. ATPase (ATPase_h_EXP_17), EC 3.6.3.14
   Adenosine 5-diphosphate [chloroplast] + Orthophosphate [chloroplast] + 4 H+, proton [thylakoidLumen] + 0.0162728 prot_G01585 [chloroplast] + 0.0328775 prot_G01636 [chloroplast] + 0.00481268 prot_G01697 [chloroplast] + 0.0320114 prot_G01710 [chloroplast] + 0.00463818 prot_G01715 [chloroplast] + 0.0149979 prot_P56759 [chloroplast] → H2O, water [chloroplast] + Adenosine 5-triphosphate [chloroplast] + 3 H+, proton [chloroplast]
   Genes: ATSah_0_CG10280 and ATSah_0_CG10290 and ATSah_0_CG11390 and ATSah_0_CG11400 and ATSah_0_CG11410 and AtCg00130

158. ATPase (reversible) (ATPase_h_REV_EXP_17), EC 3.6.3.14
   H2O, water [chloroplast] + Adenosine 5-triphosphate [chloroplast] + 3 H+, proton [chloroplast] + 0.0162728 prot_G01585 [chloroplast] + 0.0328775 prot_G01636 [chloroplast] + 0.00481268 prot_G01697 [chloroplast] + 0.0320114 prot_G01710 [chloroplast] + 0.00463818 prot_G01715 [chloroplast] + 0.0149979 prot_P56759 [chloroplast] → Adenosine 5-diphosphate [chloroplast] + Orthophosphate [chloroplast] + 4 H+, proton [thylakoidLumen]
   Genes: ATSah_0_CG10280 and ATSah_0_CG10290 and ATSah_0_CG11390 and ATSah_0_CG11400 and ATSah_0_CG11410 and AtCg00130

159. ATPase (ATPase_h_EXP_170), EC 3.6.3.14
   Adenosine 5-diphosphate [chloroplast] + Orthophosphate [chloroplast] + 4 H+, proton [thylakoidLumen] + 0.0328775 prot_G01682 [chloroplast] + 0.0162728 prot_G01708 [chloroplast] + 0.00463818 prot_G01715 [chloroplast] + 0.00481268 prot_G01720 [chloroplast] + 0.032 prot_G01736 [chloroplast] + 0.0149979 prot_P56759 [chloroplast] → H2O, water [chloroplast] + Adenosine 5-triphosphate [chloroplast] + 3 H+, proton [chloroplast]
   Genes: ATSah_0_CG10060 and ATSah_0_CG10350 and ATSah_0_CG10720 and ATSah_0_CG10730 and ATSah_0_CG11400 and AtCg00130

160. ATPase (reversible) (ATPase_h_REV_EXP_170), EC 3.6.3.14
   H2O, water [chloroplast] + Adenosine 5-triphosphate [chloroplast] + 3 H+, proton [chloroplast] + 0.0328775 prot_G01682 [chloroplast] + 0.0162728 prot_G01708 [chloroplast] + 0.00463818 prot_G01715 [chloroplast] + 0.00481268 prot_G01720 [chloroplast] + 0.032 prot_G01736 [chloroplast] + 0.0149979 prot_P56759 [chloroplast] → Adenosine 5-diphosphate [chloroplast] + Orthophosphate [chloroplast] + 4 H+, proton [thylakoidLumen]
   Genes: ATSah_0_CG10060 and ATSah_0_CG10350 and ATSah_0_CG10720 and ATSah_0_CG10730 and ATSah_0_CG11400 and AtCg00130

161. ATPase (ATPase_h_EXP_171), EC 3.6.3.14
   Adenosine 5-diphosphate [chloroplast] + Orthophosphate [chloroplast] + 4 H+, proton [thylakoidLumen] + 0.0328775 prot_G01576 [chloroplast] + 0.0320114 prot_G01710 [chloroplast] + 0.00463818 prot_G01715 [chloroplast] + 0.00481268 prot_G01720 [chloroplast] + 0.0162728 prot_G01735 [chloroplast] + 0.0149979 prot_P56759 [chloroplast] → H2O, water [chloroplast] + Adenosine 5-triphosphate [chloroplast] + 3 H+, proton [chloroplast]
   Genes: ATSah_0_CG10290 and ATSah_0_CG10390 and ATSah_0_CG10440 and ATSah_0_CG10720 and ATSah_0_CG11400 and AtCg00130

162. ATPase (reversible) (ATPase_h_REV_EXP_171), EC 3.6.3.14
   H2O, water [chloroplast] + Adenosine 5-triphosphate [chloroplast] + 3 H+, proton [chloroplast] + 0.0328775 prot_G01576 [chloroplast] + 0.0320114 prot_G01710 [chloroplast] + 0.00463818 prot_G01715 [chloroplast] + 0.00481268 prot_G01720 [chloroplast] + 0.0162728 prot_G01735 [chloroplast] + 0.0149979 prot_P56759 [chloroplast] → Adenosine 5-diphosphate [chloroplast] + Orthophosphate [chloroplast] + 4 H+, proton [thylakoidLumen]
   Genes: ATSah_0_CG10290 and ATSah_0_CG10390 and ATSah_0_CG10440 and ATSah_0_CG10720 and ATSah_0_CG11400 and AtCg00130

163. ATPase (ATPase_h_EXP_172), EC 3.6.3.14
   Adenosine 5-diphosphate [chloroplast] + Orthophosphate [chloroplast] + 4 H+, proton [thylakoidLumen] + 0.00481268 prot_G01586 [chloroplast] + 0.0328775 prot_G01682 [chloroplast] + 0.0320114 prot_G01710 [chloroplast] + 0.00463818 prot_G01715 [chloroplast] + 0.0162728 prot_G01727 [chloroplast] + 0.0149979 prot_P56759 [chloroplast] → H2O, water [chloroplast] + Adenosine 5-triphosphate [chloroplast] + 3 H+, proton [chloroplast]
   Genes: ATSah_0_CG10290 and ATSah_0_CG10350 and ATSah_0_CG10400 and ATSah_0_CG10800 and ATSah_0_CG11400 and AtCg00130

164. ATPase (reversible) (ATPase_h_REV_EXP_172), EC 3.6.3.14
   H2O, water [chloroplast] + Adenosine 5-triphosphate [chloroplast] + 3 H+, proton [chloroplast] + 0.00481268 prot_G01586 [chloroplast] + 0.0328775 prot_G01682 [chloroplast] + 0.0320114 prot_G01710 [chloroplast] + 0.00463818 prot_G01715 [chloroplast] + 0.0162728 prot_G01727 [chloroplast] + 0.0149979 prot_P56759 [chloroplast] → Adenosine 5-diphosphate [chloroplast] + Orthophosphate [chloroplast] + 4 H+, proton [thylakoidLumen]
   Genes: ATSah_0_CG10290 and ATSah_0_CG10350 and ATSah_0_CG10400 and ATSah_0_CG10800 and ATSah_0_CG11400 and AtCg00130

165. ATPase (ATPase_h_EXP_173), EC 3.6.3.14
   Adenosine 5-diphosphate [chloroplast] + Orthophosphate [chloroplast] + 4 H+, proton [thylakoidLumen] + 0.0328775 prot_G01576 [chloroplast] + 0.00481268 prot_G01697 [chloroplast] + 0.00463818 prot_G01715 [chloroplast] + 0.0162728 prot_G01735 [chloroplast] + 0.032 prot_G01736 [chloroplast] + 0.0149979 prot_P56759 [chloroplast] → H2O, water [chloroplast] + Adenosine 5-triphosphate [chloroplast] + 3 H+, proton [chloroplast]
   Genes: ATSah_0_CG10280 and ATSah_0_CG10390 and ATSah_0_CG10440 and ATSah_0_CG10730 and ATSah_0_CG11400 and AtCg00130

166. ATPase (reversible) (ATPase_h_REV_EXP_173), EC 3.6.3.14
   H2O, water [chloroplast] + Adenosine 5-triphosphate [chloroplast] + 3 H+, proton [chloroplast] + 0.0328775 prot_G01576 [chloroplast] + 0.00481268 prot_G01697 [chloroplast] + 0.00463818 prot_G01715 [chloroplast] + 0.0162728 prot_G01735 [chloroplast] + 0.032 prot_G01736 [chloroplast] + 0.0149979 prot_P56759 [chloroplast] → Adenosine 5-diphosphate [chloroplast] + Orthophosphate [chloroplast] + 4 H+, proton [thylakoidLumen]
   Genes: ATSah_0_CG10280 and ATSah_0_CG10390 and ATSah_0_CG10440 and ATSah_0_CG10730 and ATSah_0_CG11400 and AtCg00130

167. ATPase (ATPase_h_EXP_174), EC 3.6.3.14
   Adenosine 5-diphosphate [chloroplast] + Orthophosphate [chloroplast] + 4 H+, proton [thylakoidLumen] + 0.032 prot_G01667 [chloroplast] + 0.0328775 prot_G01682 [chloroplast] + 0.00481268 prot_G01697 [chloroplast] + 0.00463818 prot_G01715 [chloroplast] + 0.0162728 prot_G01727 [chloroplast] + 0.0149979 prot_P56759 [chloroplast] → H2O, water [chloroplast] + Adenosine 5-triphosphate [chloroplast] + 3 H+, proton [chloroplast]
   Genes: ATSah_0_CG10280 and ATSah_0_CG10350 and ATSah_0_CG10400 and ATSah_0_CG10810 and ATSah_0_CG11400 and AtCg00130

168. ATPase (reversible) (ATPase_h_REV_EXP_174), EC 3.6.3.14
   H2O, water [chloroplast] + Adenosine 5-triphosphate [chloroplast] + 3 H+, proton [chloroplast] + 0.032 prot_G01667 [chloroplast] + 0.0328775 prot_G01682 [chloroplast] + 0.00481268 prot_G01697 [chloroplast] + 0.00463818 prot_G01715 [chloroplast] + 0.0162728 prot_G01727 [chloroplast] + 0.0149979 prot_P56759 [chloroplast] → Adenosine 5-diphosphate [chloroplast] + Orthophosphate [chloroplast] + 4 H+, proton [thylakoidLumen]
   Genes: ATSah_0_CG10280 and ATSah_0_CG10350 and ATSah_0_CG10400 and ATSah_0_CG10810 and ATSah_0_CG11400 and AtCg00130

169. ATPase (ATPase_h_EXP_175), EC 3.6.3.14
   Adenosine 5-diphosphate [chloroplast] + Orthophosphate [chloroplast] + 4 H+, proton [thylakoidLumen] + 0.00481268 prot_G01586 [chloroplast] + 0.032 prot_G01667 [chloroplast] + 0.0162728 prot_G01708 [chloroplast] + 0.00463818 prot_G01715 [chloroplast] + 0.0328775 prot_G01716 [chloroplast] + 0.0149979 prot_P56759 [chloroplast] → H2O, water [chloroplast] + Adenosine 5-triphosphate [chloroplast] + 3 H+, proton [chloroplast]
   Genes: ATSah_0_CG10060 and ATSah_0_CG10160 and ATSah_0_CG10800 and ATSah_0_CG10810 and ATSah_0_CG11400 and AtCg00130

170. ATPase (reversible) (ATPase_h_REV_EXP_175), EC 3.6.3.14
   H2O, water [chloroplast] + Adenosine 5-triphosphate [chloroplast] + 3 H+, proton [chloroplast] + 0.00481268 prot_G01586 [chloroplast] + 0.032 prot_G01667 [chloroplast] + 0.0162728 prot_G01708 [chloroplast] + 0.00463818 prot_G01715 [chloroplast] + 0.0328775 prot_G01716 [chloroplast] + 0.0149979 prot_P56759 [chloroplast] → Adenosine 5-diphosphate [chloroplast] + Orthophosphate [chloroplast] + 4 H+, proton [thylakoidLumen]
   Genes: ATSah_0_CG10060 and ATSah_0_CG10160 and ATSah_0_CG10800 and ATSah_0_CG10810 and ATSah_0_CG11400 and AtCg00130

171. ATPase (ATPase_h_EXP_176), EC 3.6.3.14
   Adenosine 5-diphosphate [chloroplast] + Orthophosphate [chloroplast] + 4 H+, proton [thylakoidLumen] + 0.00481268 prot_G01586 [chloroplast] + 0.0162728 prot_G01638 [chloroplast] + 0.0328775 prot_G01660 [chloroplast] + 0.032 prot_G01667 [chloroplast] + 0.00463818 prot_G01715 [chloroplast] + 0.0149979 prot_P56759 [chloroplast] → H2O, water [chloroplast] + Adenosine 5-triphosphate [chloroplast] + 3 H+, proton [chloroplast]
   Genes: ATSah_0_CG10050 and ATSah_0_CG10170 and ATSah_0_CG10800 and ATSah_0_CG10810 and ATSah_0_CG11400 and AtCg00130

172. ATPase (reversible) (ATPase_h_REV_EXP_176), EC 3.6.3.14
   H2O, water [chloroplast] + Adenosine 5-triphosphate [chloroplast] + 3 H+, proton [chloroplast] + 0.00481268 prot_G01586 [chloroplast] + 0.0162728 prot_G01638 [chloroplast] + 0.0328775 prot_G01660 [chloroplast] + 0.032 prot_G01667 [chloroplast] + 0.00463818 prot_G01715 [chloroplast] + 0.0149979 prot_P56759 [chloroplast] → Adenosine 5-diphosphate [chloroplast] + Orthophosphate [chloroplast] + 4 H+, proton [thylakoidLumen]
   Genes: ATSah_0_CG10050 and ATSah_0_CG10170 and ATSah_0_CG10800 and ATSah_0_CG10810 and ATSah_0_CG11400 and AtCg00130

173. ATPase (ATPase_h_EXP_177), EC 3.6.3.14
   Adenosine 5-diphosphate [chloroplast] + Orthophosphate [chloroplast] + 4 H+, proton [thylakoidLumen] + 0.0328775 prot_G01576 [chloroplast] + 0.0320114 prot_G01710 [chloroplast] + 0.00463818 prot_G01715 [chloroplast] + 0.00481268 prot_G01720 [chloroplast] + 0.0162728 prot_G01727 [chloroplast] + 0.0149979 prot_P56759 [chloroplast] → H2O, water [chloroplast] + Adenosine 5-triphosphate [chloroplast] + 3 H+, proton [chloroplast]
   Genes: ATSah_0_CG10290 and ATSah_0_CG10390 and ATSah_0_CG10400 and ATSah_0_CG10720 and ATSah_0_CG11400 and AtCg00130

174. ATPase (reversible) (ATPase_h_REV_EXP_177), EC 3.6.3.14
   H2O, water [chloroplast] + Adenosine 5-triphosphate [chloroplast] + 3 H+, proton [chloroplast] + 0.0328775 prot_G01576 [chloroplast] + 0.0320114 prot_G01710 [chloroplast] + 0.00463818 prot_G01715 [chloroplast] + 0.00481268 prot_G01720 [chloroplast] + 0.0162728 prot_G01727 [chloroplast] + 0.0149979 prot_P56759 [chloroplast] → Adenosine 5-diphosphate [chloroplast] + Orthophosphate [chloroplast] + 4 H+, proton [thylakoidLumen]
   Genes: ATSah_0_CG10290 and ATSah_0_CG10390 and ATSah_0_CG10400 and ATSah_0_CG10720 and ATSah_0_CG11400 and AtCg00130

175. ATPase (ATPase_h_EXP_178), EC 3.6.3.14
   Adenosine 5-diphosphate [chloroplast] + Orthophosphate [chloroplast] + 4 H+, proton [thylakoidLumen] + 0.0328775 prot_G01682 [chloroplast] + 0.0320114 prot_G01710 [chloroplast] + 0.00463818 prot_G01715 [chloroplast] + 0.00481268 prot_G01720 [chloroplast] + 0.0162728 prot_G01735 [chloroplast] + 0.0149979 prot_P56759 [chloroplast] → H2O, water [chloroplast] + Adenosine 5-triphosphate [chloroplast] + 3 H+, proton [chloroplast]
   Genes: ATSah_0_CG10290 and ATSah_0_CG10350 and ATSah_0_CG10440 and ATSah_0_CG10720 and ATSah_0_CG11400 and AtCg00130

176. ATPase (reversible) (ATPase_h_REV_EXP_178), EC 3.6.3.14
   H2O, water [chloroplast] + Adenosine 5-triphosphate [chloroplast] + 3 H+, proton [chloroplast] + 0.0328775 prot_G01682 [chloroplast] + 0.0320114 prot_G01710 [chloroplast] + 0.00463818 prot_G01715 [chloroplast] + 0.00481268 prot_G01720 [chloroplast] + 0.0162728 prot_G01735 [chloroplast] + 0.0149979 prot_P56759 [chloroplast] → Adenosine 5-diphosphate [chloroplast] + Orthophosphate [chloroplast] + 4 H+, proton [thylakoidLumen]
   Genes: ATSah_0_CG10290 and ATSah_0_CG10350 and ATSah_0_CG10440 and ATSah_0_CG10720 and ATSah_0_CG11400 and AtCg00130

177. ATPase (ATPase_h_EXP_179), EC 3.6.3.14
   Adenosine 5-diphosphate [chloroplast] + Orthophosphate [chloroplast] + 4 H+, proton [thylakoidLumen] + 0.0328775 prot_G01576 [chloroplast] + 0.00481268 prot_G01697 [chloroplast] + 0.00463818 prot_G01715 [chloroplast] + 0.0162728 prot_G01727 [chloroplast] + 0.032 prot_G01736 [chloroplast] + 0.0149979 prot_P56759 [chloroplast] → H2O, water [chloroplast] + Adenosine 5-triphosphate [chloroplast] + 3 H+, proton [chloroplast]
   Genes: ATSah_0_CG10280 and ATSah_0_CG10390 and ATSah_0_CG10400 and ATSah_0_CG10730 and ATSah_0_CG11400 and AtCg00130

178. ATPase (reversible) (ATPase_h_REV_EXP_179), EC 3.6.3.14
   H2O, water [chloroplast] + Adenosine 5-triphosphate [chloroplast] + 3 H+, proton [chloroplast] + 0.0328775 prot_G01576 [chloroplast] + 0.00481268 prot_G01697 [chloroplast] + 0.00463818 prot_G01715 [chloroplast] + 0.0162728 prot_G01727 [chloroplast] + 0.032 prot_G01736 [chloroplast] + 0.0149979 prot_P56759 [chloroplast] → Adenosine 5-diphosphate [chloroplast] + Orthophosphate [chloroplast] + 4 H+, proton [thylakoidLumen]
   Genes: ATSah_0_CG10280 and ATSah_0_CG10390 and ATSah_0_CG10400 and ATSah_0_CG10730 and ATSah_0_CG11400 and AtCg00130

179. ATPase (ATPase_h_EXP_18), EC 3.6.3.14
   Adenosine 5-diphosphate [chloroplast] + Orthophosphate [chloroplast] + 4 H+, proton [thylakoidLumen] + 0.0162728 prot_G01585 [chloroplast] + 0.00481268 prot_G01586 [chloroplast] + 0.032 prot_G01667 [chloroplast] + 0.0328775 prot_G01682 [chloroplast] + 0.00463818 prot_G01715 [chloroplast] + 0.0149979 prot_P56759 [chloroplast] → H2O, water [chloroplast] + Adenosine 5-triphosphate [chloroplast] + 3 H+, proton [chloroplast]
   Genes: ATSah_0_CG10350 and ATSah_0_CG10800 and ATSah_0_CG10810 and ATSah_0_CG11390 and ATSah_0_CG11400 and AtCg00130

180. ATPase (reversible) (ATPase_h_REV_EXP_18), EC 3.6.3.14
   H2O, water [chloroplast] + Adenosine 5-triphosphate [chloroplast] + 3 H+, proton [chloroplast] + 0.0162728 prot_G01585 [chloroplast] + 0.00481268 prot_G01586 [chloroplast] + 0.032 prot_G01667 [chloroplast] + 0.0328775 prot_G01682 [chloroplast] + 0.00463818 prot_G01715 [chloroplast] + 0.0149979 prot_P56759 [chloroplast] → Adenosine 5-diphosphate [chloroplast] + Orthophosphate [chloroplast] + 4 H+, proton [thylakoidLumen]
   Genes: ATSah_0_CG10350 and ATSah_0_CG10800 and ATSah_0_CG10810 and ATSah_0_CG11390 and ATSah_0_CG11400 and AtCg00130

181. ATPase (ATPase_h_EXP_180), EC 3.6.3.14
   Adenosine 5-diphosphate [chloroplast] + Orthophosphate [chloroplast] + 4 H+, proton [thylakoidLumen] + 0.0328775 prot_G01682 [chloroplast] + 0.00481268 prot_G01697 [chloroplast] + 0.00463818 prot_G01715 [chloroplast] + 0.0162728 prot_G01735 [chloroplast] + 0.032 prot_G01736 [chloroplast] + 0.0149979 prot_P56759 [chloroplast] → H2O, water [chloroplast] + Adenosine 5-triphosphate [chloroplast] + 3 H+, proton [chloroplast]
   Genes: ATSah_0_CG10280 and ATSah_0_CG10350 and ATSah_0_CG10440 and ATSah_0_CG10730 and ATSah_0_CG11400 and AtCg00130

182. ATPase (reversible) (ATPase_h_REV_EXP_180), EC 3.6.3.14
   H2O, water [chloroplast] + Adenosine 5-triphosphate [chloroplast] + 3 H+, proton [chloroplast] + 0.0328775 prot_G01682 [chloroplast] + 0.00481268 prot_G01697 [chloroplast] + 0.00463818 prot_G01715 [chloroplast] + 0.0162728 prot_G01735 [chloroplast] + 0.032 prot_G01736 [chloroplast] + 0.0149979 prot_P56759 [chloroplast] → Adenosine 5-diphosphate [chloroplast] + Orthophosphate [chloroplast] + 4 H+, proton [thylakoidLumen]
   Genes: ATSah_0_CG10280 and ATSah_0_CG10350 and ATSah_0_CG10440 and ATSah_0_CG10730 and ATSah_0_CG11400 and AtCg00130

183. ATPase (ATPase_h_EXP_181), EC 3.6.3.14
   Adenosine 5-diphosphate [chloroplast] + Orthophosphate [chloroplast] + 4 H+, proton [thylakoidLumen] + 0.0162728 prot_G01638 [chloroplast] + 0.00463818 prot_G01715 [chloroplast] + 0.0328775 prot_G01716 [chloroplast] + 0.00481268 prot_G01720 [chloroplast] + 0.032 prot_G01736 [chloroplast] + 0.0149979 prot_P56759 [chloroplast] → H2O, water [chloroplast] + Adenosine 5-triphosphate [chloroplast] + 3 H+, proton [chloroplast]
   Genes: ATSah_0_CG10160 and ATSah_0_CG10170 and ATSah_0_CG10720 and ATSah_0_CG10730 and ATSah_0_CG11400 and AtCg00130

184. ATPase (reversible) (ATPase_h_REV_EXP_181), EC 3.6.3.14
   H2O, water [chloroplast] + Adenosine 5-triphosphate [chloroplast] + 3 H+, proton [chloroplast] + 0.0162728 prot_G01638 [chloroplast] + 0.00463818 prot_G01715 [chloroplast] + 0.0328775 prot_G01716 [chloroplast] + 0.00481268 prot_G01720 [chloroplast] + 0.032 prot_G01736 [chloroplast] + 0.0149979 prot_P56759 [chloroplast] → Adenosine 5-diphosphate [chloroplast] + Orthophosphate [chloroplast] + 4 H+, proton [thylakoidLumen]
   Genes: ATSah_0_CG10160 and ATSah_0_CG10170 and ATSah_0_CG10720 and ATSah_0_CG10730 and ATSah_0_CG11400 and AtCg00130

185. ATPase (ATPase_h_EXP_182), EC 3.6.3.14
   Adenosine 5-diphosphate [chloroplast] + Orthophosphate [chloroplast] + 4 H+, proton [thylakoidLumen] + 0.00481268 prot_G01586 [chloroplast] + 0.0162728 prot_G01655 [chloroplast] + 0.0320114 prot_G01710 [chloroplast] + 0.00463818 prot_G01715 [chloroplast] + 0.0328775 prot_G01716 [chloroplast] + 0.0149979 prot_P56759 [chloroplast] → H2O, water [chloroplast] + Adenosine 5-triphosphate [chloroplast] + 3 H+, proton [chloroplast]
   Genes: ATSah_0_CG10160 and ATSah_0_CG10290 and ATSah_0_CG10520 and ATSah_0_CG10800 and ATSah_0_CG11400 and AtCg00130

186. ATPase (reversible) (ATPase_h_REV_EXP_182), EC 3.6.3.14
   H2O, water [chloroplast] + Adenosine 5-triphosphate [chloroplast] + 3 H+, proton [chloroplast] + 0.00481268 prot_G01586 [chloroplast] + 0.0162728 prot_G01655 [chloroplast] + 0.0320114 prot_G01710 [chloroplast] + 0.00463818 prot_G01715 [chloroplast] + 0.0328775 prot_G01716 [chloroplast] + 0.0149979 prot_P56759 [chloroplast] → Adenosine 5-diphosphate [chloroplast] + Orthophosphate [chloroplast] + 4 H+, proton [thylakoidLumen]
   Genes: ATSah_0_CG10160 and ATSah_0_CG10290 and ATSah_0_CG10520 and ATSah_0_CG10800 and ATSah_0_CG11400 and AtCg00130

187. ATPase (ATPase_h_EXP_183), EC 3.6.3.14
   Adenosine 5-diphosphate [chloroplast] + Orthophosphate [chloroplast] + 4 H+, proton [thylakoidLumen] + 0.0162728 prot_G01655 [chloroplast] + 0.032 prot_G01667 [chloroplast] + 0.00481268 prot_G01697 [chloroplast] + 0.00463818 prot_G01715 [chloroplast] + 0.0328775 prot_G01716 [chloroplast] + 0.0149979 prot_P56759 [chloroplast] → H2O, water [chloroplast] + Adenosine 5-triphosphate [chloroplast] + 3 H+, proton [chloroplast]
   Genes: ATSah_0_CG10160 and ATSah_0_CG10280 and ATSah_0_CG10520 and ATSah_0_CG10810 and ATSah_0_CG11400 and AtCg00130

188. ATPase (reversible) (ATPase_h_REV_EXP_183), EC 3.6.3.14
   H2O, water [chloroplast] + Adenosine 5-triphosphate [chloroplast] + 3 H+, proton [chloroplast] + 0.0162728 prot_G01655 [chloroplast] + 0.032 prot_G01667 [chloroplast] + 0.00481268 prot_G01697 [chloroplast] + 0.00463818 prot_G01715 [chloroplast] + 0.0328775 prot_G01716 [chloroplast] + 0.0149979 prot_P56759 [chloroplast] → Adenosine 5-diphosphate [chloroplast] + Orthophosphate [chloroplast] + 4 H+, proton [thylakoidLumen]
   Genes: ATSah_0_CG10160 and ATSah_0_CG10280 and ATSah_0_CG10520 and ATSah_0_CG10810 and ATSah_0_CG11400 and AtCg00130

189. ATPase (ATPase_h_EXP_184), EC 3.6.3.14
   Adenosine 5-diphosphate [chloroplast] + Orthophosphate [chloroplast] + 4 H+, proton [thylakoidLumen] + 0.0328775 prot_G01682 [chloroplast] + 0.0320114 prot_G01710 [chloroplast] + 0.00463818 prot_G01715 [chloroplast] + 0.00481268 prot_G01720 [chloroplast] + 0.0162728 prot_G01727 [chloroplast] + 0.0149979 prot_P56759 [chloroplast] → H2O, water [chloroplast] + Adenosine 5-triphosphate [chloroplast] + 3 H+, proton [chloroplast]
   Genes: ATSah_0_CG10290 and ATSah_0_CG10350 and ATSah_0_CG10400 and ATSah_0_CG10720 and ATSah_0_CG11400 and AtCg00130